One subsystem of Path2Models BMID000000140362, a genome-scale metabolic model of Rhodococcus sp. (strain RHA1): 47 reactions and 217 genes.
The model assigns no subsystems; reactions are grouped by the KEGG pathway of their KEGG reaction, so a group may be only a fragment of its pathway. Arrows are two-way because the pipeline did not curate directions.

- CoA + acetoacetyl-CoA(4-) <=> 2 acetyl-CoA(4-) in the intracellular. Acetyl-CoA:acetyl-CoA C-acetyltransferase (EC 2.3.1.16, 2.3.1.9), encoded by RHA1_ro00399 or RHA1_ro01340 or RHA1_ro01455 or RHA1_ro01623 or RHA1_ro01876 or RHA1_ro02517 or RHA1_ro02734 or RHA1_ro03022 or RHA1_ro03024 or RHA1_ro03391 or RHA1_ro03460 or RHA1_ro03892 or RHA1_ro04204 or RHA1_ro04599 or RHA1_ro04678 or RHA1_ro04683 or RHA1_ro05200 or RHA1_ro05257 or RHA1_ro05686 or RHA1_ro05815 or RHA1_ro05841 or RHA1_ro06115 or RHA1_ro08871. KEGG R00238.
- dihydrolipoylprotein + acetyl-CoA(4-) <=> CoA + [Dihydrolipoyllysine-residue acetyltransferase] S-acetyldihydrolipoyllysine in the intracellular. acetyl-CoA:enzyme N6-(dihydrolipoyl)lysine S-acetyltransferase (EC 2.3.1.12), encoded by RHA1_ro01578 or RHA1_ro03319 or RHA1_ro03378 or RHA1_ro00542 or RHA1_ro01197 or RHA1_ro01576 or RHA1_ro01577 or RHA1_ro02140 or RHA1_ro02566 or RHA1_ro02927 or RHA1_ro03305 or RHA1_ro03318 or RHA1_ro03320 or RHA1_ro03321 or RHA1_ro03377 or RHA1_ro03379 or RHA1_ro03380 or RHA1_ro05562 or RHA1_ro06262 or RHA1_ro08623 or RHA1_ro08624 or RHA1_ro11024 or RHA1_ro11030 or RHA1_ro11031. KEGG R02569.
- H(+) + [Dihydrolipoyllysine-residue acetyltransferase] S-acetyldihydrolipoyllysine + Thiamine diphosphate <=> 2-Hydroxyethyl-ThPP + Enzyme N6-(lipoyl)lysine in the intracellular. R03270 (EC 1.2.4.1), encoded by RHA1_ro00542 or RHA1_ro01197 or RHA1_ro01576 or RHA1_ro01577 or RHA1_ro02566 or RHA1_ro03305 or RHA1_ro03320 or RHA1_ro03321 or RHA1_ro03379 or RHA1_ro03380 or RHA1_ro08623 or RHA1_ro08624 or RHA1_ro11030 or RHA1_ro11031 or RHA1_ro01578 or RHA1_ro02140 or RHA1_ro02927 or RHA1_ro03318 or RHA1_ro03319 or RHA1_ro03377 or RHA1_ro03378 or RHA1_ro05562 or RHA1_ro06262 or RHA1_ro11024. KEGG R03270.
- H(+) + H(+) + pyruvate + Thiamine diphosphate <=> CO(2) + 2-Hydroxyethyl-ThPP in the intracellular. pyruvate:thiamin diphosphate acetaldehydetransferase (decarboxylating) (EC 1.2.4.1, 2.2.1.6, 4.1.1.1), encoded by RHA1_ro00542 or RHA1_ro01197 or RHA1_ro01576 or RHA1_ro01577 or RHA1_ro02566 or RHA1_ro03305 or RHA1_ro03320 or RHA1_ro03321 or RHA1_ro03379 or RHA1_ro03380 or RHA1_ro08623 or RHA1_ro08624 or RHA1_ro11030 or RHA1_ro11031 or RHA1_ro01259 or RHA1_ro03980 or RHA1_ro04554 or RHA1_ro04562 or RHA1_ro05712 or RHA1_ro06486 or RHA1_ro06487 or RHA1_ro01578 or RHA1_ro02140 or RHA1_ro02927 or RHA1_ro03318 or RHA1_ro03319 or RHA1_ro03377 or RHA1_ro03378 or RHA1_ro05562 or RHA1_ro06262 or RHA1_ro11024 or MetaCyc_GJJ1_7659_MONOMER or MetaCyc_GJJ1_1065_MONOMER or MetaCyc_GJJ1_8917_MONOMER or MetaCyc_GJJ1_8918_MONOMER or MetaCyc_GJJ1_7903_MONOMER or MetaCyc_GJJ1_542_MONOMER or MetaCyc_GJJ1_1196_MONOMER or MetaCyc_GJJ1_1575_MONOMER or MetaCyc_GJJ1_1576_MONOMER or MetaCyc_GJJ1_2564_MONOMER or MetaCyc_GJJ1_3298_MONOMER or MetaCyc_GJJ1_3302_MONOMER or MetaCyc_GJJ1_3317_MONOMER or MetaCyc_GJJ1_3318_MONOMER or MetaCyc_GJJ1_3376_MONOMER or MetaCyc_GJJ1_3377_MONOMER. KEGG R00014.
- H(+) + oxaloacetate + GTP <=> CO(2) + GDP(2-) + phosphoenolpyruvate in the intracellular. GTP:oxaloacetate carboxy-lyase (adding GTP;phosphoenolpyruvate-forming) (EC 4.1.1.32), encoded by RHA1_ro05180 or RHA1_ro07181 or MetaCyc_GJJ1_5177_MONOMER. KEGG R00431.
- H(+) + CO(2) + phosphoenolpyruvate + IDP <=> ITP(3-) + oxaloacetate in the intracellular. ITP:oxaloacetate carboxy-lyase (adding ITP; phosphoenolpyruvate-forming) (EC 4.1.1.32, 4.1.1.49), encoded by RHA1_ro05180 or RHA1_ro07181. KEGG R00726.
- H(+) + NADH(2-) + oxaloacetate <=> NAD(+) + (S)-malate in the intracellular. (S)-malate:NAD+ oxidoreductase (EC 1.1.1.299, 1.1.1.37, 1.1.1.38), encoded by RHA1_ro06244 or MetaCyc_GJJ1_6241_MONOMER. KEGG R00342.
- H2O + fumarate(2-) <=> (S)-malate in the intracellular. (S)-malate hydro-lyase (fumarate-forming) (EC 4.2.1.2), encoded by RHA1_ro05864 or RHA1_ro05899 or MetaCyc_GJJ1_8103_MONOMER or MetaCyc_GJJ1_5861_MONOMER or MetaCyc_GJJ1_5896_MONOMER. KEGG R01082.
- NAD(+) + (S)-malate <=> NADH(2-) + CO(2) + pyruvate in the intracellular. (S)-malate:NAD+ oxidoreductase (decarboxylating) (EC 1.1.1.38, 1.1.1.39, 1.1.1.40, 4.1.1.3), encoded by RHA1_ro00492 or RHA1_ro02571 or RHA1_ro06000 or RHA1_ro08928 or RHA1_ro11316 or MetaCyc_GJJ1_8122_MONOMER or MetaCyc_GJJ1_9203_MONOMER or MetaCyc_GJJ1_8207_MONOMER or MetaCyc_GJJ1_492_MONOMER or MetaCyc_GJJ1_2569_MONOMER or MetaCyc_GJJ1_5997_MONOMER. KEGG R00214.
- H(+) + oxaloacetate + phosphate <=> CO(2) + H2O + phosphoenolpyruvate in the intracellular. phosphate:oxaloacetate carboxy-lyase (adding phosphate;phosphoenolpyruvate-forming) (EC 4.1.1.31), encoded by RHA1_ro07181 or RHA1_ro05180. KEGG R00345.
- H2O + pyruvate + Ubiquinone <=> CO(2) + acetate + Ubiquinol in the intracellular. pyruvate:ubiquinone oxidoreductase (EC 1.2.5.1), encoded by RHA1_ro01066 or RHA1_ro08312. KEGG R03145.
- H2O + acetaldehyde + NAD(+) <=> 2 H(+) + NADH(2-) + acetate in the intracellular. Acetaldehyde:NAD+ oxidoreductase (EC 1.17.1.4, 1.2.1.18, 1.2.1.19, 1.2.1.21, 1.2.1.22, 1.2.1.24, 1.2.1.28, 1.2.1.3, 1.2.1.31, 1.2.1.32, 1.2.1.36, 1.2.1.39, 1.2.1.41, 1.2.1.46, 1.2.1.47, 1.2.1.48, 1.2.1.5, 1.2.1.69, 1.2.1.8, 1.5.1.12), encoded by RHA1_ro00340 or RHA1_ro00395 or RHA1_ro00646 or RHA1_ro02498 or RHA1_ro03066 or RHA1_ro03974 or RHA1_ro04375 or RHA1_ro04663 or RHA1_ro05244 or RHA1_ro06081 or RHA1_ro06111 or RHA1_ro06275 or RHA1_ro06678 or RHA1_ro07077 or RHA1_ro08090 or RHA1_ro08917 or RHA1_ro10302 or RHA1_ro11056 or RHA1_ro01724 or MetaCyc_GJJ1_9064_MONOMER or MetaCyc_GJJ1_8731_MONOMER or MetaCyc_GJJ1_7298_MONOMER or MetaCyc_GJJ1_308_MONOMER or MetaCyc_GJJ1_1790_MONOMER or MetaCyc_GJJ1_2496_MONOMER or MetaCyc_GJJ1_2608_MONOMER or MetaCyc_GJJ1_2645_MONOMER or MetaCyc_GJJ1_2658_MONOMER or MetaCyc_GJJ1_2829_MONOMER or MetaCyc_GJJ1_2862_MONOMER or MetaCyc_GJJ1_2890_MONOMER or MetaCyc_GJJ1_2896_MONOMER or MetaCyc_GJJ1_2900_MONOMER or MetaCyc_GJJ1_3281_MONOMER or MetaCyc_GJJ1_3355_MONOMER or MetaCyc_GJJ1_3357_MONOMER or MetaCyc_GJJ1_4660_MONOMER or MetaCyc_GJJ1_5330_MONOMER or MetaCyc_GJJ1_5596_MONOMER or MetaCyc_GJJ1_7112_MONOMER. KEGG R00710.
- H2O + NADP(+) + acetaldehyde <=> 2 H(+) + acetate + NADPH in the intracellular. Acetaldehyde:NADP+ oxidoreductase (EC 1.2.1.3, 1.2.1.4, 1.2.1.5), encoded by RHA1_ro01724 or RHA1_ro00340 or RHA1_ro00395 or RHA1_ro00646 or RHA1_ro02498 or RHA1_ro03066 or RHA1_ro03974 or RHA1_ro04375 or RHA1_ro04663 or RHA1_ro05244 or RHA1_ro06081 or RHA1_ro06111 or RHA1_ro06275 or RHA1_ro06678 or RHA1_ro07077 or RHA1_ro08090 or RHA1_ro08917 or RHA1_ro10302 or RHA1_ro11056. KEGG R00711.
- acetyl phosphate(2-) + ADP <=> acetate + ATP in the intracellular. ATP:acetate phosphotransferase (EC 2.7.2.1, 2.7.2.15), encoded by RHA1_ro02196 or MetaCyc_GJJ1_2194_MONOMER. KEGG R00315.
- H2O + acetyl-CoA(4-) <=> H(+) + CoA + acetate in the intracellular. Acetyl-CoA hydrolase (EC 3.1.2.1), encoded by RHA1_ro03558 or RHA1_ro10175 or MetaCyc_GJJ1_8604_MONOMER or MetaCyc_GJJ1_3555_MONOMER. KEGG R00227.
- H(+) + acetate + ATP <=> diphosphate(3-) + acetyl AMP in the intracellular. ATP:acetate adenylyltransferase (EC 6.2.1.1), encoded by RHA1_ro01619 or RHA1_ro02673 or RHA1_ro04332 or RHA1_ro06598 or RHA1_ro08189 or RHA1_ro08877 or RHA1_ro10183 or RHA1_ro11190. KEGG R00316.
- H(+) + AMP + acetyl-CoA(4-) <=> CoA + acetyl AMP in the intracellular. acetyl adenylate:CoA acetyltransferase (EC 6.2.1.1), encoded by RHA1_ro01619 or RHA1_ro02673 or RHA1_ro04332 or RHA1_ro06598 or RHA1_ro08189 or RHA1_ro08877 or RHA1_ro10183 or RHA1_ro11190. KEGG R00236.
- acetyl phosphate(2-) + phosphate <=> diphosphate(3-) + acetate in the intracellular. diphosphate:acetate phosphotransferase (EC 2.7.2.12), encoded by RHA1_ro02196. KEGG R00320.
- H2O + acetyl phosphate(2-) <=> H(+) + acetate + phosphate in the intracellular. Acetyl phosphate phosphohydrolase (EC 3.6.1.7), encoded by RHA1_ro06527. KEGG R00317.
- CoA + acetate + ATP <=> acetyl-CoA(4-) + ADP + phosphate in the intracellular. Acetate:CoA ligase (ADP-forming) (EC 6.2.1.13), encoded by RHA1_ro01619 or RHA1_ro02673 or RHA1_ro04332 or RHA1_ro06598 or RHA1_ro08189 or RHA1_ro08877 or RHA1_ro10183 or RHA1_ro11190 or MetaCyc_GJJ1_6809_MONOMER. KEGG R00229.
- H2O + acetyl-CoA(4-) + 3-methyl-2-oxobutanoate <=> H(+) + CoA + (2S)-2-isopropylmalate(2-) in the intracellular. acetyl-CoA:3-methyl-2-oxobutanoate C-acetyltransferase (thioester-hydrolysing, carboxymethyl-forming) (EC 2.3.3.13, 4.1.3.12), encoded by RHA1_ro04225 or RHA1_ro05165 or MetaCyc_GJJ1_6866_MONOMER or MetaCyc_GJJ1_4222_MONOMER or MetaCyc_GJJ1_5162_MONOMER. KEGG R01213.
- H(+) + NADH(2-) + acetyl-CoA(4-) <=> CoA + acetaldehyde + NAD(+) in the intracellular. acetaldehyde:NAD+ oxidoreductase (CoA-acetylating) (EC 1.2.1.10), encoded by RHA1_ro00516 or RHA1_ro04534 or RHA1_ro08084 or MetaCyc_GJJ1_9064_MONOMER or MetaCyc_GJJ1_8731_MONOMER or MetaCyc_GJJ1_7298_MONOMER or MetaCyc_GJJ1_308_MONOMER or MetaCyc_GJJ1_1790_MONOMER or MetaCyc_GJJ1_2496_MONOMER or MetaCyc_GJJ1_2608_MONOMER or MetaCyc_GJJ1_2645_MONOMER or MetaCyc_GJJ1_2658_MONOMER or MetaCyc_GJJ1_2829_MONOMER or MetaCyc_GJJ1_2862_MONOMER or MetaCyc_GJJ1_2890_MONOMER or MetaCyc_GJJ1_2896_MONOMER or MetaCyc_GJJ1_3281_MONOMER or MetaCyc_GJJ1_3355_MONOMER or MetaCyc_GJJ1_3357_MONOMER or MetaCyc_GJJ1_4660_MONOMER or MetaCyc_GJJ1_5330_MONOMER or MetaCyc_GJJ1_5596_MONOMER or MetaCyc_GJJ1_7112_MONOMER or MetaCyc_GJJ1_8545_MONOMER or MetaCyc_GJJ1_7363_MONOMER or MetaCyc_GJJ1_8297_MONOMER or MetaCyc_GJJ1_516_MONOMER or MetaCyc_GJJ1_3863_MONOMER or MetaCyc_GJJ1_4531_MONOMER or MetaCyc_GJJ1_5797_MONOMER. KEGG R00228.
- H(+) + NADH(2-) + Enzyme N6-(lipoyl)lysine <=> dihydrolipoylprotein + NAD(+) in the intracellular. enzyme N6-(dihydrolipoyl)lysine:NAD+ oxidoreductase (EC 1.8.1.4), encoded by RHA1_ro02140 or RHA1_ro02927 or RHA1_ro03318 or RHA1_ro03377 or RHA1_ro05562 or RHA1_ro06262 or RHA1_ro11024 or RHA1_ro00543 or RHA1_ro01151 or RHA1_ro02389 or RHA1_ro02390 or RHA1_ro11029 or RHA1_ro03301 or RHA1_ro00542 or RHA1_ro01197 or RHA1_ro01576 or RHA1_ro01577 or RHA1_ro01578 or RHA1_ro02566 or RHA1_ro03305 or RHA1_ro03319 or RHA1_ro03320 or RHA1_ro03321 or RHA1_ro03378 or RHA1_ro03379 or RHA1_ro03380 or RHA1_ro08623 or RHA1_ro08624 or RHA1_ro11030 or RHA1_ro11031. KEGG R07618.
- H(+) + NADH(2-) + pyruvate <=> (S)-lactate + NAD(+) in the intracellular. (S)-Lactate:NAD+ oxidoreductase (EC 1.1.1.27), encoded by RHA1_ro00803 or RHA1_ro02988 or RHA1_ro10281 or MetaCyc_GJJ1_8122_MONOMER. KEGG R00703.
- 2 H(+) + pyruvate + 2 ferrocytochrome c <=> (S)-lactate + 2 ferricytochrome c in the intracellular. (S)-Lactate:ferricytochrome-c 2-oxidoreductase (EC 1.1.2.3), encoded by RHA1_ro00803 or RHA1_ro02988 or RHA1_ro10281. KEGG R00196.
- 2 H(+) + pyruvate + 2 ferrocytochrome c <=> 2 ferricytochrome c + (R)-lactate in the intracellular. (R)-Lactate:ferricytochrome-c 2-oxidoreductase (EC 1.1.2.4), encoded by RHA1_ro03236 or RHA1_ro08314. KEGG R00197.
- H(+) + (R)-lactate + glutathione <=> (R)-S-lactoylglutathionate(1-) + H2O in the intracellular. (R)-S-Lactoylglutathione hydrolase (EC 3.1.2.6), encoded by RHA1_ro06806 or RHA1_ro06903 or MetaCyc_GJJ1_9116_MONOMER or MetaCyc_GJJ1_6803_MONOMER. KEGG R01736.
- methylglyoxal + glutathione <=> (R)-S-lactoylglutathionate(1-) in the intracellular. (R)-S-Lactoylglutathione methylglyoxal-lyase (isomerizing) (EC 4.4.1.5), encoded by MetaCyc_GJJ1_4129_MONOMER. KEGG R02530.
- H2O + NAD(+) + (R)-lactaldehyde <=> 2 H(+) + NADH(2-) + (R)-lactate in the intracellular. (R)-Lactaldehyde:NAD+ 2-oxidoreductase (EC 1.2.1.21, 1.2.1.23), no gene assigned. KEGG R01735.
- H(+) + NADH(2-) + pyruvate <=> (R)-lactate + NAD(+) in the intracellular. (R)-Lactate:NAD+ oxidoreductase (EC 1.1.1.28), encoded by MetaCyc_GJJ1_2901_MONOMER. KEGG R00704.
- H2O + (S)-lactaldehyde + NAD(+) <=> 2 H(+) + NADH(2-) + (S)-lactate in the intracellular. (S)-lactaldehyde:NAD+ oxidoreductase (EC 1.2.1.-, 1.2.1.21, 1.2.1.22), no gene assigned. KEGG R01446.
- pyruvate + (S)-malate <=> (S)-lactate + oxaloacetate in the intracellular. (S)-Lactate:oxaloacetate oxidoreductase (EC 1.1.99.7), encoded by RHA1_ro00803 or RHA1_ro02988 or RHA1_ro10281. KEGG R01447.
- pyruvate + ATP + bicarbonate <=> H(+) + oxaloacetate + ADP + phosphate in the intracellular. Pyruvate:carbon-dioxide ligase (ADP-forming) (EC 6.4.1.1), encoded by RHA1_ro06517 or MetaCyc_GJJ1_6514_MONOMER. KEGG R00344.
- H(+) + FAD + (S)-malate <=> H(+) + FADH2 + oxaloacetate in the intracellular. (S)-Malate:(acceptor) oxidoreductase (EC 1.1.5.4, 1.1.99.16), encoded by RHA1_ro06612. KEGG R01257.
- CO(2) + ADP + phosphoenolpyruvate <=> ATP + oxaloacetate in the intracellular. ATP:oxaloacetate carboxy-lyase (transphosphorylating;phosphoenolpyruvate-forming) (EC 4.1.1.49), encoded by RHA1_ro05180 or RHA1_ro07181. KEGG R00341.
- H(+) + oxaloacetate <=> CO(2) + pyruvate in the intracellular. oxaloacetate carboxy-lyase (pyruvate-forming) (EC 1.1.1.38, 1.1.1.40, 4.1.1.-, 4.1.1.3), encoded by RHA1_ro06517. KEGG R00217, R00219.
- H(+) + CO(2) + reduced ferredoxin + acetyl-CoA(4-) <=> CoA + oxidized ferredoxin + pyruvate in the intracellular. pyruvate:ferredoxin 2-oxidoreductase (CoA-acetylating) (EC 1.2.7.-, 1.2.7.1), encoded by RHA1_ro00542 or RHA1_ro01197 or RHA1_ro01576 or RHA1_ro01577 or RHA1_ro01578 or RHA1_ro02140 or RHA1_ro02566 or RHA1_ro02927 or RHA1_ro03305 or RHA1_ro03318 or RHA1_ro03319 or RHA1_ro03320 or RHA1_ro03321 or RHA1_ro03377 or RHA1_ro03378 or RHA1_ro03379 or RHA1_ro03380 or RHA1_ro05562 or RHA1_ro06262 or RHA1_ro08623 or RHA1_ro08624 or RHA1_ro11024 or RHA1_ro11030 or RHA1_ro11031. KEGG R01196.
- pyruvate + ATP <=> H(+) + ADP + phosphoenolpyruvate in the intracellular. ATP:pyruvate 2-O-phosphotransferase (EC 2.7.1.40), encoded by RHA1_ro01007 or RHA1_ro02565 or RHA1_ro03221 or RHA1_ro04800 or RHA1_ro01315 or MetaCyc_GJJ1_1006_MONOMER or MetaCyc_GJJ1_2563_MONOMER or MetaCyc_GJJ1_3218_MONOMER or MetaCyc_GJJ1_4797_MONOMER. KEGG R00200.
- pyruvate + ribonucleoside triphosphate <=> ribonucleoside diphosphate + phosphoenolpyruvate in the intracellular. NTP:pyruvate O2-phosphotransferase (EC 2.7.1.40), encoded by RHA1_ro01007 or RHA1_ro02565 or RHA1_ro03221 or RHA1_ro04800. KEGG R02320.
- H2O + pyruvate + ATP <=> 2 H(+) + AMP + phosphoenolpyruvate + phosphate in the intracellular. ATP:pyruvate,water phosphotransferase (EC 2.7.9.2), encoded by RHA1_ro01007 or RHA1_ro02565 or RHA1_ro03221 or RHA1_ro04800. KEGG R00199.
- CoA + pyruvate <=> acetyl-CoA(4-) + formate in the intracellular. Acetyl-CoA:formate C-acetyltransferase (EC 1.97.1.4, 2.3.1.54), encoded by RHA1_ro00542 or RHA1_ro01197 or RHA1_ro01576 or RHA1_ro01577 or RHA1_ro01578 or RHA1_ro02140 or RHA1_ro02566 or RHA1_ro02927 or RHA1_ro03305 or RHA1_ro03318 or RHA1_ro03319 or RHA1_ro03320 or RHA1_ro03321 or RHA1_ro03377 or RHA1_ro03378 or RHA1_ro03379 or RHA1_ro03380 or RHA1_ro05562 or RHA1_ro06262 or RHA1_ro08623 or RHA1_ro08624 or RHA1_ro11024 or RHA1_ro11030 or RHA1_ro11031. KEGG R00212.
- CoA + acetyl phosphate(2-) <=> acetyl-CoA(4-) + phosphate in the intracellular. acetyl-CoA:phosphate acetyltransferase (EC 2.3.1.8), encoded by RHA1_ro02197 or RHA1_ro03545 or MetaCyc_GJJ1_2195_MONOMER. KEGG R00230.
- H2O + acetyl-CoA(4-) + glyoxylate <=> H(+) + CoA + (S)-malate in the intracellular. acetyl-CoA:glyoxylate C-acetyltransferase (thioester-hydrolysing, carboxymethyl-forming) (EC 2.3.3.9, 4.1.3.2), encoded by RHA1_ro00899 or RHA1_ro02564 or MetaCyc_GJJ1_898_MONOMER or MetaCyc_GJJ1_2562_MONOMER. KEGG R00472.
- H(+) + oxaloacetate + NADPH <=> NADP(+) + (S)-malate in the intracellular. (S)-malate:NADP+ oxidoreductase (EC 1.1.1.299, 1.1.1.82), encoded by RHA1_ro06244 or MetaCyc_GJJ1_8122_MONOMER. KEGG R00343.
- CO(2) + pyruvate + NADPH <=> NADP(+) + (S)-malate in the intracellular. (S)-Malate:NADP+ oxidoreductase(oxaloacetate-decarboxylating) (EC 1.1.1.38, 1.1.1.39, 1.1.1.40, 4.1.1.3), encoded by MetaCyc_GJJ1_8122_MONOMER. KEGG R00216.
- H(+) + malonyl-CoA(5-) + ADP + phosphate <=> acetyl-CoA(4-) + ATP + bicarbonate in the intracellular. Acetyl-CoA:carbon-dioxide ligase (ADP-forming) (EC 6.4.1.2), encoded by RHA1_ro02935 or RHA1_ro05011 or RHA1_ro10399 or RHA1_ro03742 or RHA1_ro06096 or RHA1_ro06282 or RHA1_ro08921. KEGG R00742.
- succinate(2-) + Ubiquinone <=> Ubiquinol + fumarate(2-) in the intracellular. Succinate:ubiquinone oxidoreductase (EC 1.3.5.1), encoded by RHA1_ro01048 or RHA1_ro01049 or RHA1_ro06245 or RHA1_ro06246 or RHA1_ro06247 or RHA1_ro06248 or RHA1_ro08268 or RHA1_ro08826 or RHA1_ro08827 or RHA1_ro08828. KEGG R02164.

Subsystem: Pyruvate metabolism